# De Novo Triacylglycerol Biosynthesis TG(21:0/i-20:0/i-21:0) (SMP0106044, PW107085)

Organism: Rattus norvegicus
Category: Metabolic

## Description
A triglyceride (TG, triacylglycerol, TAG, or triacylglyceride) is an ester derived from glycerol and three fatty acids. Triglycerides are the main constituents of body fat in humans and other animals, as well as vegetable fat. They are also present in the blood to enable the bidirectional transference of adipose fat and blood glucose from the liver, and are a major component of human skin oils (Wikipedia). De novo biosynthesis of triglycerides is also known as the phosphatidic acid pathway, and it is mainly associated with the liver and adipose tissue. All membrane-localized enzymes are coloured dark green in the image. First, dihydroxyacetone phosphate (or glycerone phosphate) from glycolysis is used by the cytosolic enzyme glycerol-3-phosphate dehydrogenase [NAD(+)] to synthesize sn-glycerol 3-phosphate. Second, the mitochondrial outer membrane enzyme glycerol-3-phosphate acyltransferase esterifies an acyl-group to the sn-1 position of sn-glycerol 3-phosphate to form 1-acyl-sn-glycerol 3-phosphate (lysophosphatidic acid or LPA). The next three steps are localized to the endoplasmic reticulum membrane. The enzyme 1-acyl-sn-glycerol-3-phosphate acyltransferase converts LPA into phosphatidic acid (1,2-diacyl-sn-glycerol 3-phosphate) by esterifying an acyl-group to the sn-2 position of the glycerol backbone. Next, magnesium-dependent phosphatidate phosphatase catalyzes the conversion of phosphatidic acid into diacylglycerol. Last, the enzyme diacylglycerol O-acyltransferase synthesizes triacylglycerol from diacylglycerol and a fatty acyl-CoA.

## Proteins
Glycerol-3-phosphate dehydrogenase [NAD(+)] (Gpd1l, D3ZAP9); Glycerol-3-phosphate acyltransferase 2, mitochondrial (Gpat2, D3ZI76); 1-acylglycerol-3-phosphate O-acyltransferase 1; Lipin 2; Diacylglycerol O-acyltransferase 1 (Dgat1, Q9ERM3)

## Metabolites
Coenzyme A; DG(21:0/i-20:0/0:0); Dihydroxyacetone phosphate; Glycerol 3-phosphate; Heneicosanoyl-CoA; Hydrogen Ion; Isoeicosanoyl-CoA; Isoheneicosanoyl-CoA; LPA(21:0/0:0); NAD; NADH; PA(21:0/i-20:0); Phosphate; TG(21:0/i-20:0/i-21:0); Water

## Reactions
1. NADH + Dihydroxyacetone phosphate + Hydrogen Ion => NAD + Glycerol 3-phosphate; catalysed by Glycerol-3-phosphate dehydrogenase [NAD(+)], cytoplasmic (Gpd1l)
2. Heneicosanoyl-CoA + Glycerol 3-phosphate => Coenzyme A + LPA(21:0/0:0); catalysed by Glycerol-3-phosphate acyltransferase 2, mitochondrial (Gpat2)
3. Transport: LPA(21:0/0:0) [Mitochondrial Outer Membrane] => LPA(21:0/0:0) [Endoplasmic Reticulum Membrane]
4. LPA(21:0/0:0) + Isoeicosanoyl-CoA => Coenzyme A + PA(21:0/i-20:0); catalysed by 1-acylglycerol-3-phosphate O-acyltransferase 1
5. Water + PA(21:0/i-20:0) => DG(21:0/i-20:0/0:0) + Phosphate; catalysed by Lipin 2
6. Isoheneicosanoyl-CoA + DG(21:0/i-20:0/0:0) => Coenzyme A + TG(21:0/i-20:0/i-21:0); catalysed by Diacylglycerol O-acyltransferase (Dgat1)

## Linked pathways
Glycolysis via Dihydroxyacetone phosphate